Organism: Rattus norvegicus
Category: Metabolic
Propagated by homology from PW017591

Reactions among these elements:
1. Dihydroxyacetone phosphate + NADH => Glycerol 3-phosphate + NAD; enzyme: Glycerol-3-phosphate dehydrogenase [NAD(+)], cytoplasmic
2. Tetradecanoyl-CoA  + Glycerol 3-phosphate => Coenzyme A + LysoPA(14:0/0:0); enzyme: Glycerol-3-phosphate acyltransferase (Gpat2), glycerol-3-phosphate acyltransferase
3. LysoPA(14:0/0:0) + Adrenoyl-CoA => Coenzyme A + PA(14:0/22:4(7Z,10Z,13Z,16Z)); enzyme: 1-Acyl-sn-glycerol-3-phosphate acyltransferase
4. PA(14:0/22:4(7Z,10Z,13Z,16Z)) + Water => DG(14:0/22:4(7Z,10Z,13Z,16Z)/0:0) + Phosphate; enzyme: Phosphatidate phosphatase
5. DG(14:0/22:4(7Z,10Z,13Z,16Z)/0:0) + cis-Vaccenoyl-CoA => TG(14:0/22:4(7Z,10Z,13Z,16Z)/18:1(11Z)) + Coenzyme A; enzyme: Diacylglycerol O-acyltransferase

Proteins:
Glycerol-3-phosphate dehydrogenase [NAD(+)], cytoplasmic (Gpd1, Q5I0F4)

Metabolites:
Adrenoyl-CoA; cis-Vaccenoyl-CoA; Coenzyme A; DG(14:0/22:4(7Z,10Z,13Z,16Z)/0:0); Dihydroxyacetone phosphate; Glycerol 3-phosphate; Hydrogen Ion; LysoPA(14:0/0:0); NAD; NADH; PA(14:0/22:4(7Z,10Z,13Z,16Z)); Phosphate; Tetradecanoyl-CoA ; TG(14:0/22:4(7Z,10Z,13Z,16Z)/18:1(11Z)); Water

Summary:
A triglyceride (TG, triacylglycerol, TAG, or triacylglyceride) is an ester derived from glycerol and three fatty acids. Triglycerides are the main constituents of body fat in humans and other animals, as well as vegetable fat. They are also present in the blood to enable the bidirectional transference of adipose fat and blood glucose from the liver, and are a major component of human skin oils. (Wikipedia) De novo biosynthesis of triglycerides is also known as the phosphatidic acid pathway, and it is mainly associated with the liver and adipose tissue. All membrane-localized enzymes are coloured dark green in the image. First, dihydroxyacetone phosphate (or glycerone phosphate) from glycolysis is used by the cytosolic enzyme glycerol-3-phosphate dehydrogenase [NAD(+)] to synthesize sn-glycerol 3-phosphate. Second, the mitochondrial outer membrane enzyme glycerol-3-phosphate acyltransferase esterifies an acyl-group to the sn-1 position of sn-glycerol 3-phosphate to form 1-acyl-sn-glycerol 3-phosphate (lysophosphatidic acid or LPA). The next three steps are localized to the endoplasmic reticulum membrane. The enzyme 1-acyl-sn-glycerol-3-phosphate acyltransferase converts LPA into phosphatidic acid (1,2-diacyl-sn-glycerol 3-phosphate) by esterifying an acyl-group to the sn-2 position of the glycerol backbone. Next, magnesium-dependent phosphatidate phosphatase catalyzes the conversion of phosphatidic acid into diacylglycerol. Last, the enzyme diacylglycerol O-acyltransferase synthesizes triacylglycerol from diacylglycerol and a fatty acyl-CoA.

Pathway: De Novo Triacylglycerol Biosynthesis TG(14:0/22:4(7Z,10Z,13Z,16Z)/18:1(11Z)) (PW169243)